A KEGG organism pathway
Organism: Rhizobium ruizarguesonis (Prokaryotes > Bacteria > Alphaproteobacteria > Rhizobium)
Derived from the reference map by orthology, which does not show that the pathway is active here.

Reactions:
* Catechol => 2-Hydroxymuconate semialdehyde. Catechol + Oxygen <=> 2-Hydroxymuconate semialdehyde (R00816, EC 1.13.11.2). Catalysed by catechol 2,3-dioxygenase: J3P73_07735.
* 4-Methylcatechol => 2-Hydroxy-5-methyl-cis,cis-muconic semialdehyde. 4-Methylcatechol + Oxygen <=> 2-Hydroxy-5-methyl-cis,cis-muconic semialdehyde (R05295, EC 1.13.11.2). Catalysed by catechol 2,3-dioxygenase: J3P73_07735.
* trans-Cinnamate => cis-3-(3-Carboxyethenyl)-3,5-cyclohexadiene-1,2-diol. trans-Cinnamate + Oxygen + NADH + H+ <=> cis-3-(3-Carboxyethenyl)-3,5-cyclohexadiene-1,2-diol + NAD+ (R06783, EC 1.14.12.19). Catalysed by 3-phenylpropionate/trans-cinnamate dioxygenase ferredoxin reductase component: J3P73_08430, J3P73_31215; 3-phenylpropionate/trans-cinnamate dioxygenase ferredoxin component: J3P73_31220.
* 4-Methylbenzyl alcohol => p-Tolualdehyde. 4-Methylbenzyl alcohol + NAD+ <=> p-Tolualdehyde + NADH + H+ (R05282, EC 1.1.1.90). Catalysed by aryl-alcohol dehydrogenase: J3P73_26525.
* 2-Methylbenzyl alcohol => 2-Methylbenzaldehyde. 2-Methylbenzyl alcohol + NAD+ <=> 2-Methylbenzaldehyde + NADH + H+ (R05348, EC 1.1.1.90). Catalysed by aryl-alcohol dehydrogenase: J3P73_26525.
* 3-Methylbenzyl alcohol => 3-Methylbenzaldehyde. 3-Methylbenzyl alcohol + NAD+ <=> 3-Methylbenzaldehyde + NADH + H+ (R05347, EC 1.1.1.90). Catalysed by aryl-alcohol dehydrogenase: J3P73_26525.
* 2-Hydroxychromene-2-carboxylate => trans-o-Hydroxybenzylidenepyruvate. trans-o-Hydroxybenzylidenepyruvate <=> 2-Hydroxychromene-2-carboxylate (R05137, EC 5.99.1.4). Catalysed by 2-hydroxychromene-2-carboxylate isomerase: J3P73_35260.
* 2-Hydroxy-5-carboxymethylmuconate semialdehyde => 5-Carboxymethyl-2-hydroxymuconate. 2-Hydroxy-5-carboxymethylmuconate semialdehyde + NAD+ + H2O <=> 5-Carboxymethyl-2-hydroxymuconate + NADH + H+ (R04418, EC 1.2.1.60). Catalysed by 5-carboxymethyl-2-hydroxymuconic-semialdehyde dehydrogenase: hpaE (J3P73_20115).
* 5-Carboxymethyl-2-hydroxymuconate <=> 5-Carboxy-2-oxohept-3-enedioate (R04379, EC 5.3.3.10). Catalysed by 5-carboxymethyl-2-hydroxymuconate isomerase: J3P73_20110.
* 2-Oxo-2,3-dihydrofuran-5-acetate => 3-Oxoadipate. 2-Oxo-2,3-dihydrofuran-5-acetate + H2O <=> 3-Oxoadipate (R02991, EC 3.1.1.24). Catalysed by 3-oxoadipate enol-lactonase: pcaD (J3P73_28520).
* Benzyl alcohol => Benzaldehyde. Benzyl alcohol + NAD+ <=> Benzaldehyde + NADH + H+ (R01763, EC 1.1.1.90). Catalysed by aryl-alcohol dehydrogenase: J3P73_26525.
* 3,4-Dihydroxybenzoate => 3-Carboxy-cis,cis-muconate. 3,4-Dihydroxybenzoate + Oxygen <=> 3-Carboxy-cis,cis-muconate (R01631, EC 1.13.11.3). Catalysed by protocatechuate 3,4-dioxygenase, alpha subunit: pcaG (J3P73_28505); protocatechuate 3,4-dioxygenase, beta subunit: pcaH (J3P73_28510).
* 3-Carboxy-cis,cis-muconate => 2-Carboxy-2,5-dihydro-5-oxofuran-2-acetate. 2-Carboxy-2,5-dihydro-5-oxofuran-2-acetate <=> 3-Carboxy-cis,cis-muconate (R03307, EC 5.5.1.2). Catalysed by 3-carboxy-cis,cis-muconate cycloisomerase: J3P73_28500.
* 2-Carboxy-2,5-dihydro-5-oxofuran-2-acetate => 2-Oxo-2,3-dihydrofuran-5-acetate. 2-Carboxy-2,5-dihydro-5-oxofuran-2-acetate <=> 2-Oxo-2,3-dihydrofuran-5-acetate + CO2 (R03470, EC 4.1.1.44). Catalysed by 4-carboxymuconolactone decarboxylase: J3P73_20165, J3P73_25050, pcaC (J3P73_28515).
* 4-Hydroxybenzoate => 3,4-Dihydroxybenzoate. 4-Hydroxybenzoate + Oxygen + NADPH + H+ <=> 3,4-Dihydroxybenzoate + NADP+ + H2O (R01298, EC 1.14.13.2). Catalysed by p-hydroxybenzoate 3-monooxygenase: pobA (J3P73_20395).
* 2,3-Dihydroxytoluene => 2-Hydroxy-6-keto-2,4-heptadienoate. 2,3-Dihydroxytoluene + Oxygen <=> 2-Hydroxy-6-keto-2,4-heptadienoate (R04089, EC 1.13.11.2). Catalysed by catechol 2,3-dioxygenase: J3P73_07735.
* Phenol => 4-Hydroxybenzoate. 4-Hydroxybenzoate <=> Phenol + CO2 (R01238, EC 4.1.1.61). Catalysed by flavin prenyltransferase: J3P73_23080.
* epsilon-Caprolactone => 6-Hydroxyhexanoic acid. epsilon-Caprolactone + H2O <=> 6-Hydroxyhexanoic acid (R03751, EC 3.1.1.17, 3.1.1.83). Catalysed by gluconolactonase: J3P73_21935, J3P73_25960, J3P73_33710; epsilon-lactone hydrolase: J3P73_10140.
* 4-Hydroxyphenylacetate => 3,4-Dihydroxyphenylacetate. 4-Hydroxyphenylacetate + Oxygen + NADH + H+ <=> 3,4-Dihydroxyphenylacetate + NAD+ + H2O (R02698, EC 1.14.14.9). Catalysed by 4-hydroxyphenylacetate 3-monooxygenase: J3P73_20055.
* 3-Vinylcatechol => 2-Hydroxy-6-oxoocta-2,4,7-trienoate. 3-Vinylcatechol + Oxygen <=> 2-Hydroxy-6-oxoocta-2,4,7-trienoate (R05404, EC 1.13.11.2). Catalysed by catechol 2,3-dioxygenase: J3P73_07735.
* 2,4-Dichlorophenol => 3,5-Dichlorocatechol. 2,4-Dichlorophenol + Oxygen + NADPH + H+ <=> 3,5-Dichlorocatechol + NADP+ + H2O (R03997, EC 1.14.13.20). Catalysed by 2,4-dichlorophenol 6-monooxygenase: J3P73_27975.
* 2-Chloromaleylacetate => 2-Maleylacetate. 2-Chloromaleylacetate + NADH <=> 2-Maleylacetate + NAD+ + Cl- (R05355, EC 1.3.1.32). Catalysed by maleylacetate reductase: J3P73_26400, J3P73_27945, J3P73_29810.
* 4-Chlorophenol => 4-Chlorocatechol. 4-Chlorophenol + Oxygen + NADPH + H+ <=> 4-Chlorocatechol + NADP+ + H2O (R05441, EC 1.14.13.20). Catalysed by 2,4-dichlorophenol 6-monooxygenase: J3P73_27975.
* (4R,7R)-4-Isopropenyl-7-methyl-2-oxo-oxepanone => (3R)-6-Hydroxy-3-isopropenyl-heptanoate. (4R,7R)-4-Isopropenyl-7-methyl-2-oxo-oxepanone + H2O <=> (3R)-6-Hydroxy-3-isopropenyl-heptanoate (R06390, EC 3.1.1.83). Catalysed by epsilon-lactone hydrolase: J3P73_10140.
* Phenylpropanoate => cis-3-(Carboxy-ethyl)-3,5-cyclo-hexadiene-1,2-diol. Phenylpropanoate + Oxygen + NADH + H+ <=> cis-3-(Carboxy-ethyl)-3,5-cyclo-hexadiene-1,2-diol + NAD+ (R06782, EC 1.14.12.19). Catalysed by 3-phenylpropionate/trans-cinnamate dioxygenase ferredoxin reductase component: J3P73_08430, J3P73_31215; 3-phenylpropionate/trans-cinnamate dioxygenase ferredoxin component: J3P73_31220.
* 1-Hydroxymethylnaphthalene => 1-Naphthaldehyde. 1-Hydroxymethylnaphthalene + NAD+ <=> 1-Naphthaldehyde + NADH + H+ (R06917, EC 1.1.1.1). Catalysed by S-(hydroxymethyl)glutathione dehydrogenase / alcohol dehydrogenase: J3P73_12990, J3P73_26620; alcohol dehydrogenase, propanol-preferring: adhP (J3P73_00715).
* (2-Naphthyl)methanol => 2-Naphthaldehyde. (2-Naphthyl)methanol + NAD+ <=> 2-Naphthaldehyde + NADH + H+ (R06927, EC 1.1.1.1). Catalysed by S-(hydroxymethyl)glutathione dehydrogenase / alcohol dehydrogenase: J3P73_12990, J3P73_26620; alcohol dehydrogenase, propanol-preferring: adhP.
* 2-Bromomaleylacetate => 2-Maleylacetate. 2-Bromomaleylacetate + NADH + H+ <=> 2-Maleylacetate + NAD+ + Bromide (R07781, EC 1.3.1.32). Catalysed by maleylacetate reductase: J3P73_26400, J3P73_27945, J3P73_29810.

The pathway described above: Degradation of aromatic compounds - Rhizobium ruizarguesonis
KEGG pathway rrg01220
Class: Pathway map
